KBase model GCF_000568815.1: D-Alanine metabolism
Organism: Sulfurospirillum multivorans DSM 12446
3 reactions and 2 genes.
The model file names no subsystems; reactions are grouped by the subsystem or pathway that their identifiers have in BiGG, VMH, KEGG or MetaCyc, so a group may be only a fragment of its pathway.

1. alanine racemase (rxn00283_c0), EC 5.1.1.1
   L-Alanine <-> D-Alanine  (cytosol)
   Genes: SMUL_RS02625

2. D-Alanine:2-oxoglutarate aminotransferase (rxn00849_c0), EC 2.6.1.21
   2-Oxoglutarate + D-Alanine <-> Pyruvate + D-Glutamate  (cytosol)
   Genes: SMUL_RS06325

3. D-AlanineD-Alanine ligase (ADP-forming) (rxn00851_c0), EC 6.3.2.4
   ATP + 2 D-Alanine -> ADP + Phosphate + H+ + Ala-Ala  (cytosol)

Genes: SMUL_RS06325, SMUL_RS02625